1033741.6 (emmamglass/ProbioticsAndWomensHealth): Sulfur metabolism
Organism: Microvirga massiliensis
9 reactions and 32 genes.
The model file names no subsystems; reactions are grouped by the subsystem or pathway that their identifiers have in BiGG, VMH, KEGG or MetaCyc, so a group may be only a fragment of its pathway.
The model names genes by KEGG entries, such as sdr:SCD_n00381. These are probably homologs, not this organism's own genes.

reaction | equation | compartment | EC | gene rule | PMID
rxn16341_c: hydrogen-sulfide:flavocytochrome c oxidoreductase | 2 Cytochrome c3+ + H2S <=> S + H+ + 2 Cytochrome c2+ | cytosol | 1.8.2.3 | sdr:SCD_n00381 or mgm:Mmc1_2995 or cbab:SMCB_0869 or magq:MGMAQ_1799 or chel:AL346_19235 or mara:D0851_14920 or star:G3545_16340 | -
rxn00378_c: Sulfite:ferricytochrome-c oxidoreductase | H2O + Sulfite + 2 Cytochrome c3+ <=> Sulfate + 3 H+ + 2 Cytochrome c2+ | cytosol | 1.8.2.1 | mets:DK389_30385 or muz:H4N58_11415 | -
rxn07204_c: alkanesulfonate, reduced-FMN:oxygen oxidoreductase | Alkanesulfonate + O2 + FMNH2 <=> H2O + FMN + Sulfite + RCHO | cytosol | 1.14.14.5 | bra:BRADO4512 or ter:Tery_3252 or aua:M673_19085 or pam:PANA_1376 or maqu:Maq22A_c11880 or pnp:IJ22_00430 or arh:AHiyo8_35660 | -
rxn32966_c: Sulfite oxidase | H2O + O2 + Sulfite => H2O2 + Sulfate + H+ | cytosol | 1.8.3.1 | dai:Desaci_1434 or bop:AXW83_11200 or nha:Nham_0916 or bmet:BMMGA3_06640 or bic:LMTR13_15790 | -
rxn01416_c: thiosulfate:cyanide sulfurtranserase | HCN + H2S2O3 <=> Thiocyanate + H+ + Sulfite | cytosol | 2.8.1.1 | meso:BSQ44_18390 or bof:FQV39_02490 or boi:BLM15_08445 or cber:B5D82_07290 | -
rxn33736_c: Phosphoadenylyl-Sulfate Reductase (Thioredoxin) | 3-phosphoadenylylsulfate + trdrd <=> Adenosine 3-5-bisphosphate + H+ + Sulfite + trdox | cytosol | 1.8.4.8 | meti:DK427_15720 | -
rxn16355_c: Methanesulfonate,Nadh:Oxygen Oxidoreductase | methanesulfonate + NADH + O2 + H+ => H2O + NAD + Formaldehyde + Sulfite | cytosol | 1.14.13.111 | mno:Mnod_2708 or mno:Mnod_2707 or mno:Mnod_2710 or mno:Mnod_2709 | -
rxn16628_c: dimethyl sulfide,NADH:oxygen oxidoreductase | Methyl sulfide + NADH + O2 + H+ => MTTL + H2O + NAD + Formaldehyde | cytosol | 1.14.13.131 | ag:ADU77278 | -
rxn33222_c: 3'-Phospho-5'-Adenylyl Sulfate 3'-Phosphohydrolase | H2O + 3-phosphoadenylylsulfate => Phosphate + APS | cytosol | 3.1.3.7 | miv:C4E04_04540 | -

Genes: sdr:SCD_n00381, mgm:Mmc1_2995, cbab:SMCB_0869, magq:MGMAQ_1799, chel:AL346_19235, mara:D0851_14920, star:G3545_16340, dai:Desaci_1434, bop:AXW83_11200, nha:Nham_0916, bmet:BMMGA3_06640, bic:LMTR13_15790, bra:BRADO4512, ter:Tery_3252, aua:M673_19085, pam:PANA_1376, maqu:Maq22A_c11880, pnp:IJ22_00430, arh:AHiyo8_35660, meso:BSQ44_18390, bof:FQV39_02490, boi:BLM15_08445, cber:B5D82_07290, mno:Mnod_2708, mno:Mnod_2707, mno:Mnod_2710, mno:Mnod_2709, ag:ADU77278, mets:DK389_30385, muz:H4N58_11415, meti:DK427_15720, miv:C4E04_04540